A KEGG organism pathway
Organism: Rhodoferax sp. AJA081-3 (Prokaryotes > Bacteria > Betaproteobacteria > Rhodoferax) (part 1 of 2)
Derived from the reference map by orthology, which does not show that the pathway is active here.

[Reaction sequence 1]
1) D-Fructose 6-phosphate + D-Glyceraldehyde 3-phosphate <=> D-Erythrose 4-phosphate + D-Xylulose 5-phosphate (R01067, EC 2.2.1.1). Catalysed by transketolase: HZ993_10860, tkt (HZ993_15565).
2) D-Erythrose 4-phosphate + D-Fructose 6-phosphate <=> Sedoheptulose 7-phosphate + D-Glyceraldehyde 3-phosphate. Sedoheptulose 7-phosphate + D-Glyceraldehyde 3-phosphate <=> D-Erythrose 4-phosphate + D-Fructose 6-phosphate (R08575, EC 2.2.1.2). Catalysed by transaldolase: tal (HZ993_09705).
3) Sedoheptulose 7-phosphate + D-Glyceraldehyde 3-phosphate <=> D-Ribose 5-phosphate + D-Xylulose 5-phosphate (R01641, EC 2.2.1.1). Catalysed by transketolase: HZ993_10860, tkt.
4) D-Xylulose 5-phosphate <=> D-Ribulose 5-phosphate. D-Ribulose 5-phosphate <=> D-Xylulose 5-phosphate (R01529, EC 5.1.3.1). Catalysed by ribulose-phosphate 3-epimerase: rpe (HZ993_11445).
5) D-Ribulose 5-phosphate <=> D-Ribose 5-phosphate. D-Ribose 5-phosphate <=> D-Ribulose 5-phosphate (R01056, EC 5.3.1.6). Catalysed by ribose 5-phosphate isomerase A: rpiA (HZ993_00860).

[Reaction sequence 2]
1) Nitrate <=> Nitrite. Nitrite + Acceptor + H2O <=> Nitrate + Reduced acceptor (R00798, EC 1.7.99.-). Catalysed by nitrate reductase / nitrite oxidoreductase, alpha subunit: HZ993_09560; nitrate reductase / nitrite oxidoreductase, beta subunit: narH (HZ993_09565); assimilatory nitrate reductase catalytic subunit: HZ993_24060; nitrate reductase gamma subunit: narI (HZ993_09575).
2) Nitrite <=> Ammonia. Ammonia + 3 NAD+ + 2 H2O <=> Nitrite + 3 NADH + 3 H+ (R00787, EC 1.7.1.4). Catalysed by nitrite reductase [NAD(P)H] small subunit: nirD (HZ993_24065); nitrite reductase [NAD(P)H] large subunit: HZ993_24075. Alternatively: Ammonia + 3 NADP+ + 2 H2O <=> Nitrite + 3 NADPH + 3 H+ (R00789, EC 1.7.1.4). Catalysed by nitrite reductase [NAD(P)H] small subunit: nirD; nitrite reductase [NAD(P)H] large subunit: HZ993_24075.

[Reaction sequence 3]
1) Phosphoenolpyruvate + CO2 <=> Oxaloacetate. Orthophosphate + Oxaloacetate <=> H2O + Phosphoenolpyruvate + CO2 (R00345, EC 4.1.1.31). Catalysed by phosphoenolpyruvate carboxylase: ppc (HZ993_08375).
2) Oxaloacetate <=> (S)-Malate. (S)-Malate + NAD+ <=> Oxaloacetate + NADH + H+ (R00342, EC 1.1.1.37). Catalysed by malate dehydrogenase: HZ993_07975.

[Reaction sequence 4 (genes listed for only part of it)]
1) CO2 + D-Ribulose 1,5-bisphosphate <=> 3-Phospho-D-glycerate. Reaction R00024. No gene is listed for this step.
2) 3-Phospho-D-glycerate <=> 3-Phospho-D-glyceroyl phosphate. ATP + 3-Phospho-D-glycerate <=> ADP + 3-Phospho-D-glyceroyl phosphate (R01512, EC 2.7.2.3). Catalysed by phosphoglycerate kinase: HZ993_15940.
3) 3-Phospho-D-glyceroyl phosphate <=> D-Glyceraldehyde 3-phosphate. D-Glyceraldehyde 3-phosphate + Orthophosphate + NAD+ <=> 3-Phospho-D-glyceroyl phosphate + NADH + H+ (R01061, EC 1.2.1.12). Catalysed by glyceraldehyde 3-phosphate dehydrogenase (phosphorylating): gap (HZ993_15570).
4) D-Glyceraldehyde 3-phosphate <=> Glycerone phosphate (R01015, EC 5.3.1.1). Catalysed by triosephosphate isomerase (TIM): HZ993_00035.
5) D-Glyceraldehyde 3-phosphate + Glycerone phosphate <=> D-Fructose 1,6-bisphosphate. D-Fructose 1,6-bisphosphate <=> Glycerone phosphate + D-Glyceraldehyde 3-phosphate (R01068, EC 4.1.2.13). Catalysed by fructose-bisphosphate aldolase, class II: HZ993_15960.
6) D-Fructose 1,6-bisphosphate <=> D-Fructose 6-phosphate. D-Fructose 1,6-bisphosphate + H2O <=> D-Fructose 6-phosphate + Orthophosphate (R00762, EC 3.1.3.11). Catalysed by fructose-1,6-bisphosphatase I: HZ993_08475.
7) D-Fructose 6-phosphate + D-Glyceraldehyde 3-phosphate <=> D-Erythrose 4-phosphate + D-Xylulose 5-phosphate. Reaction R01067 (HZ993_10860, tkt), as in step 1 of reaction sequence 1.
8) D-Erythrose 4-phosphate + Glycerone phosphate <=> Sedoheptulose 1,7-bisphosphate. Sedoheptulose 1,7-bisphosphate <=> Glycerone phosphate + D-Erythrose 4-phosphate (R01829, EC 4.1.2.13). Catalysed by fructose-bisphosphate aldolase, class II: HZ993_15960.
9) From the product of step 7: D-Erythrose 4-phosphate + D-Fructose 6-phosphate <=> Sedoheptulose 7-phosphate + D-Glyceraldehyde 3-phosphate. Reaction R08575 (tal), as in step 2 of reaction sequence 1.
10) From the product of step 8: Sedoheptulose 1,7-bisphosphate <=> Sedoheptulose 7-phosphate. Reaction R01845. No gene is listed for this step.
11) Sedoheptulose 7-phosphate + D-Glyceraldehyde 3-phosphate <=> D-Ribose 5-phosphate + D-Xylulose 5-phosphate. Reaction R01641 (HZ993_10860, tkt), as in step 3 of reaction sequence 1.
12) D-Ribose 5-phosphate <=> D-Ribulose 5-phosphate. Reaction R01056 (rpiA), as in step 5 of reaction sequence 1.
13) From the product of step 11: D-Xylulose 5-phosphate <=> D-Ribulose 5-phosphate. Reaction R01529 (rpe), as in step 4 of reaction sequence 1.
14) D-Ribulose 5-phosphate <=> D-Ribulose 1,5-bisphosphate. Reaction R01523. No gene is listed for this step.

[Reaction sequence 5 (genes listed for only part of it)]
1) beta-D-Glucose 6-phosphate <=> D-Glucono-1,5-lactone 6-phosphate. beta-D-Glucose 6-phosphate + NADP+ <=> D-Glucono-1,5-lactone 6-phosphate + NADPH + H+ (R02736, EC 1.1.1.363, 1.1.1.49). Catalysed by glucose-6-phosphate 1-dehydrogenase: zwf (HZ993_09710). Alternatively: beta-D-Glucose 6-phosphate + NAD+ <=> D-Glucono-1,5-lactone 6-phosphate + NADH + H+ (R10907, EC 1.1.1.363). Catalysed by glucose-6-phosphate 1-dehydrogenase: zwf.
2) D-Glucono-1,5-lactone 6-phosphate <=> 6-Phospho-D-gluconate. Reaction R02035. No gene is listed for this step.
3) 6-Phospho-D-gluconate <=> D-Ribulose 5-phosphate. Reaction R01528 or R10221. No gene is listed for this step.
4) D-Ribulose 5-phosphate <=> D-Xylulose 5-phosphate. Reaction R01529 (rpe), as in step 4 of reaction sequence 1.
5) From the product of step 3: D-Ribulose 5-phosphate <=> D-Ribose 5-phosphate. Reaction R01056 (rpiA), as in step 5 of reaction sequence 1.
6) D-Ribose 5-phosphate + D-Xylulose 5-phosphate <=> Sedoheptulose 7-phosphate + D-Glyceraldehyde 3-phosphate. Reaction R01641 (HZ993_10860, tkt), as in step 3 of reaction sequence 1.
7) Sedoheptulose 7-phosphate + D-Glyceraldehyde 3-phosphate <=> D-Erythrose 4-phosphate + D-Fructose 6-phosphate. Reaction R08575 (tal), as in step 2 of reaction sequence 1.
8) D-Erythrose 4-phosphate + D-Xylulose 5-phosphate <=> D-Fructose 6-phosphate + D-Glyceraldehyde 3-phosphate. Reaction R01067 (HZ993_10860, tkt), as in step 1 of reaction sequence 1.
9) D-Fructose 6-phosphate <=> alpha-D-Glucose 6-phosphate. alpha-D-Glucose 6-phosphate <=> D-Fructose 6-phosphate (R13199, EC 5.3.1.9). Catalysed by glucose-6-phosphate isomerase: pgi (HZ993_09700).
10) alpha-D-Glucose 6-phosphate <=> beta-D-Glucose 6-phosphate (R02739, EC 5.3.1.9). Catalysed by glucose-6-phosphate isomerase: pgi.

[Reaction sequence 6 (genes listed for only part of it)]
1) Acetyl-CoA <=> Pyruvate. Reaction R01196 or R10866. No gene is listed for this step.
2) Pyruvate <=> Phosphoenolpyruvate. ATP + Pyruvate + H2O <=> AMP + Phosphoenolpyruvate + Orthophosphate (R00199, EC 2.7.9.2). Catalysed by pyruvate, water dikinase: ppsA (HZ993_03115).
3) Phosphoenolpyruvate <=> Oxaloacetate. Reaction R00345 (ppc), as in step 1 of reaction sequence 3.
4) Oxaloacetate <=> (S)-Malate. Reaction R00342 (HZ993_07975), as in step 2 of reaction sequence 3.
5) (S)-Malate <=> Fumarate. (S)-Malate <=> Fumarate + H2O (R01082, EC 4.2.1.2). Catalysed by fumarate hydratase, class I: HZ993_04990; fumarate hydratase, class II: fumC (HZ993_07755).
6) Fumarate <=> Succinate. Quinone + Succinate <=> Hydroquinone + Fumarate (R02164, EC 1.3.5.1). Catalysed by succinate dehydrogenase flavoprotein subunit: HZ993_07995; succinate dehydrogenase iron-sulfur subunit: HZ993_08000; succinate dehydrogenase cytochrome b subunit: sdhC (HZ993_07985); succinate dehydrogenase membrane anchor subunit: sdhD (HZ993_07990).
7) Succinate <=> Succinyl-CoA. ATP + Succinate + CoA <=> ADP + Orthophosphate + Succinyl-CoA (R00405, EC 6.2.1.5). Catalysed by succinyl-CoA synthetase alpha subunit: sucD (HZ993_15650); succinyl-CoA synthetase beta subunit: sucC (HZ993_15645).
8) Succinyl-CoA <=> 2-Oxoglutarate. Reaction R01197. No gene is listed for this step.
9) 2-Oxoglutarate <=> Isocitrate. Isocitrate + NADP+ <=> 2-Oxoglutarate + CO2 + NADPH + H+ (R00267, EC 1.1.1.42). Catalysed by isocitrate dehydrogenase: icd (HZ993_05670), HZ993_17670.
10) Isocitrate <=> cis-Aconitate. Isocitrate <=> cis-Aconitate + H2O (R01900, EC 4.2.1.3). Catalysed by aconitate hydratase: HZ993_20130; aconitate hydratase 2 / 2-methylisocitrate dehydratase: acnB (HZ993_07960).
11) cis-Aconitate <=> Citrate. Citrate <=> cis-Aconitate + H2O (R01325, EC 4.2.1.3). Catalysed by aconitate hydratase: HZ993_20130; aconitate hydratase 2 / 2-methylisocitrate dehydratase: acnB.
12) Citrate <=> (3S)-Citryl-CoA. Reaction R01322. No gene is listed for this step.
13) (3S)-Citryl-CoA <=> Oxaloacetate + Acetyl-CoA. Reaction R00354. No gene is listed for this step.

[Reaction sequence 7 (genes listed for only part of it)]
1) Glycine <=> L-Serine. 5,10-Methylenetetrahydrofolate + Glycine + H2O <=> Tetrahydrofolate + L-Serine (R00945, EC 2.1.2.1). Catalysed by glycine hydroxymethyltransferase: HZ993_05460.
2) L-Serine <=> Hydroxypyruvate. Reaction R00588. No gene is listed for this step.
3) Hydroxypyruvate <=> D-Glycerate. D-Glycerate + NAD+ <=> Hydroxypyruvate + NADH + H+ (R01388, EC 1.1.1.81). Catalysed by glyoxylate/hydroxypyruvate/2-ketogluconate reductase: HZ993_05630; glyoxylate/hydroxypyruvate reductase: HZ993_10440.
4) D-Glycerate <=> 2-Phospho-D-glycerate. D-Glycerate + ATP <=> 2-Phospho-D-glycerate + ADP (R08572, EC 2.7.1.165). Catalysed by glycerate 2-kinase: HZ993_04630.
5) 2-Phospho-D-glycerate <=> Phosphoenolpyruvate. 2-Phospho-D-glycerate <=> Phosphoenolpyruvate + H2O (R00658, EC 4.2.1.11). Catalysed by enolase 1/2/3: eno (HZ993_07085).
6) Phosphoenolpyruvate <=> Oxaloacetate. Reaction R00345 (ppc), as in step 1 of reaction sequence 3.
7) Oxaloacetate <=> (S)-Malate. Reaction R00342 (HZ993_07975), as in step 2 of reaction sequence 3.
8) (S)-Malate <=> L-Malyl-CoA. Reaction R01256. No gene is listed for this step.
9) L-Malyl-CoA <=> Glyoxylate. Reaction R00473. No gene is listed for this step.
10) Glyoxylate <=> Glycine. Reaction R00588. No gene is listed for this step.

[Reaction sequence 8 (genes listed for only part of it)]
1) D-Galacturonate <=> D-Tagaturonate (R01983, EC 5.3.1.12). Catalysed by glucuronate isomerase: uxaC (HZ993_13315).
2) D-Tagaturonate <=> D-Altronate. D-Altronate + NAD+ <=> D-Tagaturonate + NADH + H+ (R02555, EC 1.1.1.58). Catalysed by tagaturonate reductase: HZ993_13305.
3) D-Altronate <=> 2-Dehydro-3-deoxy-D-gluconate. Reaction R01540. No gene is listed for this step.
4) 2-Dehydro-3-deoxy-D-gluconate <=> 2-Dehydro-3-deoxy-6-phospho-D-gluconate. ATP + 2-Dehydro-3-deoxy-D-gluconate <=> ADP + 2-Dehydro-3-deoxy-6-phospho-D-gluconate (R01541, EC 2.7.1.45). Catalysed by 2-dehydro-3-deoxygluconokinase: HZ993_13375.
5) 2-Dehydro-3-deoxy-6-phospho-D-gluconate <=> Pyruvate + D-Glyceraldehyde 3-phosphate. 2-Dehydro-3-deoxy-6-phospho-D-gluconate <=> D-Glyceraldehyde 3-phosphate + Pyruvate (R05605, EC 4.1.2.14). Catalysed by 2-dehydro-3-deoxyphosphogluconate aldolase / (4S)-4-hydroxy-2-oxoglutarate aldolase: eda (HZ993_22875).

[Reaction sequence 9 (genes listed for only part of it)]
1) S,S-Dimethyl-beta-propiothetin <=> 3-(Methylthio)propanoate. Reaction R10333. No gene is listed for this step.
2) 3-(Methylthio)propanoate <=> 3-(Methylthio)propanoyl-CoA. ATP + 3-(Methylthio)propanoate + CoA <=> AMP + Diphosphate + 3-(Methylthio)propanoyl-CoA (R10820, EC 6.2.1.44). Catalysed by 3-(methylthio)propionyl---CoA ligase: HZ993_01800.
3) 3-(Methylthio)propanoyl-CoA <=> 3-(Methylthio)acryloyl-CoA. 3-(Methylthio)propanoyl-CoA + Acceptor <=> 3-(Methylthio)acryloyl-CoA + Reduced acceptor (R11130, EC 1.3.99.41). Catalysed by 3-(methylsulfanyl)propanoyl-CoA dehydrogenase: HZ993_03490, HZ993_06605, HZ993_18190.
4) 3-(Methylthio)acryloyl-CoA <=> Methanethiol + Acetaldehyde. 3-(Methylthio)acryloyl-CoA + 2 H2O <=> Acetaldehyde + Methanethiol + CoA + CO2 (R10936, EC 4.2.1.155). Catalysed by (methylthio)acryloyl-CoA hydratase: HZ993_17690.

[Further reactions]
  Acetyl-CoA <=> Malonyl-CoA. ATP + Acetyl-CoA + HCO3- <=> ADP + Orthophosphate + Malonyl-CoA (R00742, EC 6.4.1.2). Catalysed by acetyl-CoA carboxylase, biotin carboxylase subunit: accC (HZ993_19190); acetyl-CoA carboxylase carboxyl transferase subunit alpha: HZ993_05405; acetyl-CoA carboxylase carboxyl transferase subunit beta: HZ993_08070; acetyl-CoA carboxylase biotin carboxyl carrier protein: HZ993_19185.
  3-Hydroxypropionyl-CoA <=> Propenoyl-CoA. 3-Hydroxypropionyl-CoA <=> Propenoyl-CoA + H2O (R03045, EC 4.2.1.17). Catalysed by enoyl-CoA hydratase: HZ993_19265; 3-hydroxyacyl-CoA dehydrogenase / enoyl-CoA hydratase / 3-hydroxybutyryl-CoA epimerase: HZ993_01510.
  Propanoyl-CoA <=> (S)-Methylmalonyl-CoA. ATP + Propanoyl-CoA + HCO3- <=> ADP + Orthophosphate + (S)-Methylmalonyl-CoA (R01859, EC 6.4.1.3). Catalysed by propionyl-CoA carboxylase alpha subunit: HZ993_04740; propionyl-CoA carboxylase beta subunit: HZ993_04745.
  (R)-Methylmalonyl-CoA <=> Succinyl-CoA (R00833, EC 5.4.99.2). Catalysed by methylmalonyl-CoA mutase: scpA (HZ993_04770).
  Crotonoyl-CoA <=> (S)-3-Hydroxybutanoyl-CoA. (S)-3-Hydroxybutanoyl-CoA <=> Crotonoyl-CoA + H2O (R03026, EC 4.2.1.17). Catalysed by enoyl-CoA hydratase: HZ993_19265; 3-hydroxyacyl-CoA dehydrogenase / enoyl-CoA hydratase / 3-hydroxybutyryl-CoA epimerase: HZ993_01510.
  (S)-3-Hydroxybutanoyl-CoA <=> Acetoacetyl-CoA. (S)-3-Hydroxybutanoyl-CoA + NAD+ <=> Acetoacetyl-CoA + NADH + H+ (R01975, EC 1.1.1.35). Catalysed by 3-hydroxyacyl-CoA dehydrogenase / enoyl-CoA hydratase / 3-hydroxybutyryl-CoA epimerase: HZ993_01510; 3-hydroxyacyl-CoA dehydrogenase: HZ993_01830, HZ993_18200.
  Acetoacetyl-CoA <=> Acetyl-CoA. 2 Acetyl-CoA <=> CoA + Acetoacetyl-CoA (R00238, EC 2.3.1.16, 2.3.1.9). Catalysed by acetyl-CoA C-acetyltransferase: HZ993_01515, HZ993_03495, HZ993_03925, HZ993_09015, HZ993_10515, HZ993_17680, HZ993_23120; acetyl-CoA acyltransferase: HZ993_01835, HZ993_18210.
  2-Hydroxymuconate <=> gamma-Oxalocrotonate (R03966, EC 5.3.2.6). Catalysed by 4-oxalocrotonate tautomerase: HZ993_16835, HZ993_18820.
  2-Hydroxy-5-methyl-cis,cis-muconate <=> 2-Oxo-5-methyl-cis-muconate (R05389, EC 5.3.2.6). Catalysed by 4-oxalocrotonate tautomerase: HZ993_16835, HZ993_18820.
  Acetoacetyl-CoA <=> (R)-3-Hydroxybutanoyl-CoA. (R)-3-Hydroxybutanoyl-CoA + NADP+ <=> Acetoacetyl-CoA + NADPH + H+ (R01977, EC 1.1.1.36). Catalysed by acetoacetyl-CoA reductase: phbB (HZ993_03920), phbB (HZ993_23475).
  Oxaloacetate + Acetyl-CoA <=> Citrate. Citrate + CoA <=> Acetyl-CoA + H2O + Oxaloacetate (R00351, EC 2.3.3.1). Catalysed by citrate synthase: gltA (HZ993_08010).
  Isocitrate <=> Oxalosuccinate. Isocitrate + NADP+ <=> Oxalosuccinate + NADPH + H+ (R01899, EC 1.1.1.42). Catalysed by isocitrate dehydrogenase: icd, HZ993_17670.
  Oxalosuccinate <=> 2-Oxoglutarate. Oxalosuccinate <=> 2-Oxoglutarate + CO2 (R00268, EC 1.1.1.42). Catalysed by isocitrate dehydrogenase: icd, HZ993_17670.
  2-Oxoglutarate <=> L-Glutamate. L-Glutamate + NADP+ + H2O <=> 2-Oxoglutarate + Ammonia + NADPH + H+ (R00248, EC 1.4.1.13). Catalysed by glutamate synthase (NADPH) large chain: HZ993_20825; glutamate synthase (NADPH) small chain: HZ993_20830.
  5-Oxopentanoate <=> Glutarate. 5-Oxopentanoate + NAD+ + H2O <=> Glutarate + NADH + H+ (R02401, EC 1.2.1.20). Catalysed by succinate-semialdehyde dehydrogenase / glutarate-semialdehyde dehydrogenase: HZ993_06010.
  Glutarate <=> Glutaryl-CoA. Glutarate + Succinyl-CoA <=> Glutaryl-CoA + Succinate (R13035, EC 2.8.3.-). Catalysed by glutaryl-CoA transferase: HZ993_14085.
  Glutaryl-CoA <=> Crotonoyl-CoA. Glutaryl-CoA + Electron-transferring flavoprotein <=> Crotonoyl-CoA + Reduced electron-transferring flavoprotein + CO2 (R02488, EC 1.3.8.6). Catalysed by glutaryl-CoA dehydrogenase: HZ993_14080.
  L-2-Aminoadipate 6-semialdehyde <=> L-2-Aminoadipate (R13037). Catalysed by L-aminoadipate-semialdehyde dehydrogenase: HZ993_20165.
  p-Tolualdehyde <=> Toluate. p-Tolualdehyde + NADP+ + H2O <=> Toluate + NADPH + H+ (R05289, EC 1.2.1.28). Catalysed by benzaldehyde dehydrogenase (NAD): HZ993_17605.
  2-Methylbenzaldehyde <=> o-Toluate. 2-Methylbenzaldehyde + NADP+ + H2O <=> o-Toluate + NADPH + H+ (R05663, EC 1.2.1.28). Catalysed by benzaldehyde dehydrogenase (NAD): HZ993_17605.
  3-Methylbenzaldehyde <=> m-Methylbenzoate. 3-Methylbenzaldehyde + NADP+ + H2O <=> m-Methylbenzoate + NADPH + H+ (R05664, EC 1.2.1.28). Catalysed by benzaldehyde dehydrogenase (NAD): HZ993_17605.
  5-Carboxy-2-pentenoyl-CoA <=> (3S)-3-Hydroxyadipyl-CoA. 5-Carboxy-2-pentenoyl-CoA + H2O <=> (3S)-3-Hydroxyadipyl-CoA (R06942, EC 4.2.1.17). Catalysed by enoyl-CoA hydratase: HZ993_19265; 3-hydroxyacyl-CoA dehydrogenase / enoyl-CoA hydratase / 3-hydroxybutyryl-CoA epimerase: HZ993_01510.
  (3S)-3-Hydroxyadipyl-CoA <=> 3-Oxoadipyl-CoA. (3S)-3-Hydroxyadipyl-CoA + NAD+ <=> 3-Oxoadipyl-CoA + NADH + H+ (R06941, EC 1.1.1.157, 1.1.1.35). Catalysed by 3-hydroxybutyryl-CoA dehydrogenase: paaC (HZ993_23880); 3-hydroxyacyl-CoA dehydrogenase / enoyl-CoA hydratase / 3-hydroxybutyryl-CoA epimerase: HZ993_01510.
  3-Oxoadipyl-CoA <=> Succinyl-CoA. Succinyl-CoA + Acetyl-CoA <=> CoA + 3-Oxoadipyl-CoA (R00829, EC 2.3.1.16, 2.3.1.174). Catalysed by acetyl-CoA acyltransferase: HZ993_01835, HZ993_18210; 3-oxoadipyl-CoA thiolase: pcaF (HZ993_04640).
  Acetate <=> Acetyl-CoA. ATP + Acetate + CoA <=> AMP + Diphosphate + Acetyl-CoA (R00235, EC 6.2.1.1). Catalysed by acetyl-CoA synthetase: acs (HZ993_04980), HZ993_08450.
  10-Formyltetrahydrofolate <=> 5,10-Methenyltetrahydrofolate. 5,10-Methenyltetrahydrofolate + H2O <=> 10-Formyltetrahydrofolate + H+ (R01655, EC 3.5.4.9). Catalysed by methylenetetrahydrofolate dehydrogenase (NADP+) / methenyltetrahydrofolate cyclohydrolase: folD (HZ993_00875).
  5,10-Methenyltetrahydrofolate <=> 5,10-Methylenetetrahydrofolate. 5,10-Methylenetetrahydrofolate + NADP+ <=> 5,10-Methenyltetrahydrofolate + NADPH (R01220, EC 1.5.1.5). Catalysed by methylenetetrahydrofolate dehydrogenase (NADP+) / methenyltetrahydrofolate cyclohydrolase: folD.
  5,10-Methylenetetrahydrofolate <=> 5-Methyltetrahydrofolate. 5-Methyltetrahydrofolate + NAD+ <=> 5,10-Methylenetetrahydrofolate + NADH + H+ (R07168, EC 1.5.1.54). Catalysed by methylenetetrahydrofolate reductase (NADH): metF (HZ993_10235).
  (2R)-O-Phospho-3-sulfolactate <=> (2R)-3-Sulfolactate. (2R)-O-Phospho-3-sulfolactate + H2O <=> (2R)-3-Sulfolactate + Orthophosphate (R05789, EC 3.1.3.71). Catalysed by 2-phosphosulfolactate phosphatase: HZ993_05285.
  (2R)-3-Sulfolactate <=> 3-Sulfopyruvate. (2R)-3-Sulfolactate + NAD+ <=> 3-Sulfopyruvate + NADH + H+ (R07136, EC 1.1.1.37). Catalysed by malate dehydrogenase: HZ993_07975.
  L-Aspartate <=> 4-Phospho-L-aspartate. ATP + L-Aspartate <=> ADP + 4-Phospho-L-aspartate (R00480, EC 2.7.2.4). Catalysed by aspartate kinase: HZ993_05395.
  4-Phospho-L-aspartate <=> L-Aspartate 4-semialdehyde. L-Aspartate 4-semialdehyde + Orthophosphate + NADP+ <=> 4-Phospho-L-aspartate + NADPH + H+ (R02291, EC 1.2.1.11). Catalysed by aspartate-semialdehyde dehydrogenase: asd (HZ993_08040).
  2-Hydroxy-5-carboxymethylmuconate semialdehyde <=> 5-Carboxymethyl-2-hydroxymuconate. 2-Hydroxy-5-carboxymethylmuconate semialdehyde + NAD+ + H2O <=> 5-Carboxymethyl-2-hydroxymuconate + NADH + H+ (R04418, EC 1.1.1.312). Catalysed by 2-hydroxy-4-carboxymuconate semialdehyde hemiacetal dehydrogenase: HZ993_17880.
  5-Carboxymethyl-2-hydroxymuconate <=> 5-Carboxy-2-oxohept-3-enedioate (R04379, EC 5.3.3.10). Catalysed by 5-carboxymethyl-2-hydroxymuconate isomerase: HZ993_10570.
  3-Oxopropanoate <=> Acetyl-CoA. 3-Oxopropanoate + CoA + NAD+ <=> Acetyl-CoA + CO2 + NADH + H+ (R00705, EC 1.2.1.18, 1.2.1.27). Catalysed by malonate-semialdehyde dehydrogenase (acetylating) / methylmalonate-semialdehyde dehydrogenase: HZ993_14115.
  3-Oxopropanoate <=> Acetyl-CoA. 3-Oxopropanoate + CoA + NADP+ <=> Acetyl-CoA + CO2 + NADPH + H+ (R00706, EC 1.2.1.18). Catalysed by malonate-semialdehyde dehydrogenase (acetylating) / methylmalonate-semialdehyde dehydrogenase: HZ993_14115.
  D-Fructose 6-phosphate <=> D-Fructose 1,6-bisphosphate. ATP + D-Fructose 6-phosphate <=> ADP + D-Fructose 1,6-bisphosphate (R00756, EC 2.7.1.11). Catalysed by ATP-dependent phosphofructokinase / diphosphate-dependent phosphofructokinase: HZ993_05995, HZ993_21945.
  6-Phospho-D-gluconate <=> 2-Dehydro-3-deoxy-6-phospho-D-gluconate. 6-Phospho-D-gluconate <=> 2-Dehydro-3-deoxy-6-phospho-D-gluconate + H2O (R02036, EC 4.2.1.12). Catalysed by phosphogluconate dehydratase: HZ993_22870.
  (S)-Malate <=> Pyruvate + CO2. (S)-Malate + NADP+ <=> Pyruvate + CO2 + NADPH + H+ (R00216, EC 1.1.1.40). Catalysed by malate dehydrogenase (oxaloacetate-decarboxylating)(NADP+): HZ993_05990, HZ993_15340.
  Sulfate <=> Adenylyl sulfate. ATP + Sulfate <=> Diphosphate + Adenylyl sulfate (R00529, EC 2.7.7.4). Catalysed by sulfate adenylyltransferase subunit 1: HZ993_02650; sulfate adenylyltransferase subunit 2: cysD (HZ993_02645).
  3'-Phosphoadenylyl sulfate <=> Sulfite. Thioredoxin + 3'-Phosphoadenylyl sulfate <=> Thioredoxin disulfide + Sulfite + Adenosine 3',5'-bisphosphate (R02021, EC 1.8.4.8). Catalysed by phosphoadenosine phosphosulfate reductase: HZ993_02640.
  Sulfite <=> Hydrogen sulfide. Hydrogen sulfide + 3 NADP+ + 3 H2O <=> Sulfite + 3 NADPH + 3 H+ (R00858, EC 1.8.1.2). Catalysed by sulfite reductase (NADPH) hemoprotein beta-component: HZ993_02630.
  Benzaldehyde <=> Benzoate. Benzaldehyde + NAD+ + H2O <=> Benzoate + NADH + H+ (R01419, EC 1.2.1.28). Catalysed by benzaldehyde dehydrogenase (NAD): HZ993_17605.
  Nitrate <=> Nitrite. Nitrate + Hydroquinone <=> Nitrite + Quinone + H2O (R09497, EC 1.7.5.1). Catalysed by nitrate reductase / nitrite oxidoreductase, alpha subunit: HZ993_09560; nitrate reductase / nitrite oxidoreductase, beta subunit: narH; nitrate reductase gamma subunit: narI.
  Thiosulfate <=> Tetrathionate. 2 Thiosulfate + 2 Ferricytochrome c <=> Tetrathionate + 2 Ferrocytochrome c (R00029, EC 1.8.2.2). Catalysed by thiosulfate dehydrogenase: HZ993_23485.
  Thiosulfate <=> Sulfate. Thiosulfate + 5 H2O + 8 Ferricytochrome c <=> 2 Sulfate + 8 Ferrocytochrome c + 10 H+ (R10151). Catalysed by sulfane dehydrogenase subunit SoxC: soxC (HZ993_04555); S-disulfanyl-L-cysteine oxidoreductase SoxD: HZ993_04550.
  (Z)-But-2-ene-1,2,3-tricarboxylate <=> (2S,3R)-3-Hydroxybutane-1,2,3-tricarboxylate. (2S,3R)-3-Hydroxybutane-1,2,3-tricarboxylate <=> (Z)-But-2-ene-1,2,3-tricarboxylate + H2O (R04425, EC 4.2.1.99). Catalysed by aconitate hydratase 2 / 2-methylisocitrate dehydratase: acnB; aconitate hydratase A / 2-methylisocitrate dehydratase: HZ993_20130.
  Acetaldehyde <=> Acetate. Acetaldehyde + NADP+ + H2O <=> Acetate + NADPH + H+ (R00711, EC 1.2.1.-). Catalysed by aldehyde dehydrogenase: HZ993_21485.
  Glycolate <=> Glyoxylate. Glycolate + NADP+ <=> Glyoxylate + NADPH + H+ (R00465, EC 1.1.1.79). Catalysed by glyoxylate/hydroxypyruvate/2-ketogluconate reductase: HZ993_05630; glyoxylate/hydroxypyruvate reductase: HZ993_10440.
  Glycolate <=> Glyoxylate. Glycolate + Oxygen <=> Glyoxylate + Hydrogen peroxide (R00475, EC 1.1.3.15). Catalysed by glycolate dehydrogenase FAD-binding subunit: glcE (HZ993_14400); glycolate dehydrogenase iron-sulfur subunit: glcF (HZ993_14405).
  Glycolate <=> Glyoxylate. Glycolate + Acceptor <=> Glyoxylate + Reduced acceptor (R00476, EC 1.1.99.14). Catalysed by glycolate dehydrogenase FAD-binding subunit: glcE; glycolate dehydrogenase iron-sulfur subunit: glcF.
  Fumarate + Acetoacetate <=> 4-Fumarylacetoacetate. Acetoacetate + Fumarate <=> 4-Fumarylacetoacetate + H2O (R01364, EC 3.7.1.2). Catalysed by fumarylacetoacetase: fahA (HZ993_02935).
  (S)-Malate <=> Glyoxylate. (S)-Malate + CoA <=> Acetyl-CoA + H2O + Glyoxylate (R00472, EC 2.3.3.9). Catalysed by malate synthase: HZ993_17290.
  Pyruvate <=> Phosphoenolpyruvate. ATP + Pyruvate <=> ADP + Phosphoenolpyruvate (R00200, EC 2.7.1.40). Catalysed by pyruvate kinase: pyk (HZ993_15955).
  Pyruvate <=> Acetyl-CoA. Pyruvate + CoA + NAD+ <=> Acetyl-CoA + CO2 + NADH + H+ (R00209, EC 1.2.1.104). Catalysed by pyruvate dehydrogenase E1 component: aceE (HZ993_00890), mdeB (HZ993_05935); dihydrolipoyl dehydrogenase: lpdA (HZ993_00900), lpdA (HZ993_01875), lpdA (HZ993_12505), HZ993_21780; pyruvate dehydrogenase E2 component (dihydrolipoyllysine-residue acetyltransferase): aceF (HZ993_00895).
  Succinate semialdehyde <=> Succinate. Succinate semialdehyde + NAD+ + H2O <=> Succinate + NADH + H+ (R00713, EC 1.2.1.16). Catalysed by succinate-semialdehyde dehydrogenase / glutarate-semialdehyde dehydrogenase: HZ993_06010.
  Succinate semialdehyde <=> Succinate. Succinate semialdehyde + NADP+ + H2O <=> Succinate + NADPH + H+ (R00714, EC 1.2.1.16, 1.2.1.79). Catalysed by succinate-semialdehyde dehydrogenase / glutarate-semialdehyde dehydrogenase: HZ993_06010.
  (S)-3-Hydroxybutanoyl-CoA <=> Acetoacetyl-CoA. (S)-3-Hydroxybutanoyl-CoA + NADP+ <=> Acetoacetyl-CoA + NADPH + H+ (R01976, EC 1.1.1.157). Catalysed by 3-hydroxybutyryl-CoA dehydrogenase: paaC.
  Oxaloacetate <=> Phosphoenolpyruvate. GTP + Oxaloacetate <=> GDP + Phosphoenolpyruvate + CO2 (R00431, EC 4.1.1.32). Catalysed by phosphoenolpyruvate carboxykinase (GTP): HZ993_14170.
  Oxaloacetate <=> Phosphoenolpyruvate. ITP + Oxaloacetate <=> IDP + Phosphoenolpyruvate + CO2 (R00726, EC 4.1.1.32). Catalysed by phosphoenolpyruvate carboxykinase (GTP): HZ993_14170.
  L-Glutamate <=> L-Glutamine. 2 L-Glutamate + NADP+ <=> L-Glutamine + 2-Oxoglutarate + NADPH + H+ (R00114, EC 1.4.1.13). Catalysed by glutamate synthase (NADPH) large chain: HZ993_20825; glutamate synthase (NADPH) small chain: HZ993_20830.
  L-Glutamate <=> 2-Oxoglutarate. L-Glutamate + NAD+ + H2O <=> 2-Oxoglutarate + Ammonia + NADH + H+ (R00243, EC 1.4.1.2). Catalysed by glutamate dehydrogenase: HZ993_04155.
  2-Oxoglutarate <=> Succinyl-CoA. 2-Oxoglutarate + CoA + NAD+ <=> Succinyl-CoA + CO2 + NADH + H+ (R08549, EC 1.2.1.105). Catalysed by 2-oxoglutarate dehydrogenase E1 component: HZ993_01865; dihydrolipoyl dehydrogenase: lpdA, HZ993_21780; 2-oxoglutarate dehydrogenase E2 component (dihydrolipoamide succinyltransferase): odhB (HZ993_01870).
  L-Glutamate <=> L-Glutamyl-tRNA(Glu). tRNA(Glu) + L-Glutamate + ATP <=> L-Glutamyl-tRNA(Glu) + Diphosphate + AMP (R05578, EC 6.1.1.17). Catalysed by glutamyl-tRNA synthetase: HZ993_22710.
  L-Glutamyl-tRNA(Glu) <=> (S)-4-Amino-5-oxopentanoate. L-Glutamyl-tRNA(Glu) + NADPH + H+ <=> (S)-4-Amino-5-oxopentanoate + tRNA(Glu) + NADP+ (R04109, EC 1.2.1.70). Catalysed by glutamyl-tRNA reductase: HZ993_21180.
  (S)-4-Amino-5-oxopentanoate <=> 5-Aminolevulinate. 5-Aminolevulinate <=> (S)-4-Amino-5-oxopentanoate (R02272, EC 5.4.3.8). Catalysed by glutamate-1-semialdehyde 2,1-aminomutase: hemL (HZ993_19340).
  5-Aminolevulinate <=> Porphobilinogen. 2 5-Aminolevulinate <=> Porphobilinogen + 2 H2O (R00036, EC 4.2.1.24). Catalysed by porphobilinogen synthase: hemB (HZ993_13230).
  Porphobilinogen <=> Hydroxymethylbilane. 4 Porphobilinogen + H2O <=> Hydroxymethylbilane + 4 Ammonia (R00084, EC 2.5.1.61). Catalysed by hydroxymethylbilane synthase: hemC (HZ993_08370).
  Uroporphyrinogen III <=> Precorrin 2. 2 S-Adenosyl-L-methionine + Uroporphyrinogen III <=> 2 S-Adenosyl-L-homocysteine + Precorrin 2 (R03194, EC 2.1.1.107). Catalysed by uroporphyrin-III C-methyltransferase: cobA (HZ993_24050).
  Isocitrate <=> Glyoxylate. Isocitrate <=> Succinate + Glyoxylate (R00479, EC 4.1.3.1). Catalysed by isocitrate/methylisocitrate lyase: aceA (HZ993_02700).
  3-Phospho-D-glycerate <=> 3-Phosphonooxypyruvate. 3-Phospho-D-glycerate + NAD+ <=> 3-Phosphonooxypyruvate + NADH + H+ (R01513, EC 1.1.1.95). Catalysed by D-3-phosphoglycerate dehydrogenase / 2-oxoglutarate reductase: HZ993_05735.
  D-Fructose 6-phosphate <=> D-Fructose 1,6-bisphosphate. Diphosphate + D-Fructose 6-phosphate <=> Orthophosphate + D-Fructose 1,6-bisphosphate (R00764, EC 2.7.1.90). Catalysed by ATP-dependent phosphofructokinase / diphosphate-dependent phosphofructokinase: HZ993_05995, HZ993_21945.

Name of this pathway: Microbial metabolism in diverse environments - Rhodoferax sp. AJA081-3
KEGG pathway rhoa01120
Class: Pathway map
